One subsystem of AGORA2 Staphylococcus aureus M0529, a genome-scale metabolic model of Staphylococcus aureus M0529, version 2.01: 3 reactions and 2 genes.

- 6,7-dihydrobiopterin + H+ + NADH -> NAD+ + 5,6,7,8-tetrahydrobiopterin in the cytosol. 6, 7-Dihydropteridine Reductase (EC 1.5.1.34), encoded by U5E_RS06735. MetaNetX MNXR97436.
- GTP + H2O -> 7,8-dihydroneopterin 3-triphosphate(4-) + Formate + H+ in the cytosol. GTP Cyclohydrolase I (EC 3.5.4.16), encoded by 1158462.3.1243_2.peg. Rhea 17476; KEGG R00424; MetaNetX MNXR100453.
- 6,7-dihydrobiopterin + H+ + NADPH -> NADP+ + 5,6,7,8-tetrahydrobiopterin in the cytosol. NADPH:6, 7-Dihydropteridine Oxidoreductase Ec:1.5.1.34, encoded by U5E_RS06735. MetaNetX MNXR105334.

Subsystem: Tetrahydrobiopterin metabolism